KBase model GCF_000009865.1: One carbon pool by folate
Organism: Staphylococcus haemolyticus JCSC1435
8 reactions and 5 genes.
The model file names no subsystems; reactions are grouped by the subsystem or pathway that their identifiers have in BiGG, VMH, KEGG or MetaCyc, so a group may be only a fragment of its pathway.

1. 5-methyltetrahydrofolate:NADP+ oxidoreductase (rxn00910_c0), EC 1.5.1.20
   NADP + 5-Methyltetrahydrofolate ⇌ NADPH + H+ + 5-10-Methylenetetrahydrofolate  (cytosol)
   Genes: SH_RS12760

2. 5,10-methylenetetrahydrofolate:NADP+ oxidoreductase (rxn00907_c0), EC 1.5.1.5
   NADP + 5-10-Methylenetetrahydrofolate ⇌ NADPH + 5-10-Methenyltetrahydrofolate  (cytosol)
   Genes: SH_RS09225

3. 5,10-Methenyltetrahydrofolate 5-hydrolase(decyclizing) (rxn01211_c0), EC 3.5.4.9
   H2O + 5-10-Methenyltetrahydrofolate ⇌ H+ + 10-Formyltetrahydrofolate  (cytosol)
   Genes: SH_RS05825 or SH_RS09225

4. Formate:tetrahydrofolate ligase (ADP-forming) (rxn00690_c0), EC 6.3.4.3
   ATP + Formate + Tetrahydrofolate ⇌ ADP + Phosphate + 10-Formyltetrahydrofolate  (cytosol)
   Genes: SH_RS05825

5. 5-methyltetrahydrofolate:NAD+ oxidoreductase (rxn04954_c0), EC 1.5.1.20
   NAD + 5-Methyltetrahydrofolate ⇌ NADH + H+ + 5-10-Methylenetetrahydrofolate  (cytosol)
   Genes: SH_RS12760

6. 5-Formyltetrahydrofolate cyclo-ligase (ADP-forming) (rxn01653_c0), EC 6.3.3.2
   ATP + 5-Formyltetrahydrofolate → ADP + Phosphate + 5-10-Methenyltetrahydrofolate  (cytosol)
   Genes: SH_RS06665

7. 5,6,7,8-Tetrahydrofolate:NADP+ oxidoreductase (rxn00686_c0), EC 1.5.1.3
   NADP + Tetrahydrofolate ⇌ NADPH + H+ + Dihydrofolate  (cytosol)
   Genes: SH_RS07210

8. Dihydrofolate:NADP+ oxidoreductase (rxn01602_c0), EC 1.5.1.3
   NADP + Dihydrofolate ⇌ NADPH + H+ + Folate  (cytosol)
   Genes: SH_RS07210

Genes: SH_RS12760, SH_RS09225, SH_RS05825, SH_RS06665, SH_RS07210